Benzoate degradation in Parabacteroides sp. ASF519
Subsystem of Parabacteroides_sp__ASF519_SEED_model (gregmedlock/bagm), a genome-scale metabolic model of Parabacteroides sp. ASF519. It holds 3 reactions and 2 genes.
The model file names no subsystems; reactions are grouped by the subsystem or pathway that their identifiers have in BiGG, VMH, KEGG or MetaCyc, so a group may be only a fragment of its pathway.

1. rxn11610, EC 3.7.1.-
   H2O + 4-Carboxy-2-hydroxymuconate semialdehyde ⇌ Formate + H+ + 4-Methylene-2-oxoglutarate  (cytosol_0)
   Genes: fig|1235803.3.peg.5168

2. 4-Carboxymuconolactone carboxy-lyase, EC 4.1.1.44
   H+ + 4-Carboxymuconolactone → CO2 + 3-oxoadipate-enol-lactone  (cytosol_0)
   Genes: fig|1235803.3.peg.5228

3. rxn03873, EC 3.7.1.-, 3.7.1.21
   2 H2O + 6-Ketoxycyclohex-1-ene-1-carboxyl-CoA ⇌ H+ + 3-Hydroxypimelyl-CoA  (cytosol_0)
   Genes: fig|1235803.3.peg.5168